Pathway: Porphyrin metabolism - Geobacillus sp. LC300
KEGG pathway gel00860
Organism: Geobacillus sp. LC300 (Prokaryotes > Bacteria > Bacilli > Geobacillus)
Genes are placed on KEGG's reference pathway by orthology. The organism may not use every step.
Only part of this genome's gene assignments is listed here.
Class: Metabolism > Metabolism of cofactors and vitamins

## Heme biosynthesis, bacteria, glutamyl-tRNA => coproporphyrin III => heme (module M00926, complete in this genome)
(1) L-Glutamyl-tRNA(Glu) => (S)-4-Amino-5-oxopentanoate. L-Glutamyl-tRNA(Glu) + NADPH + H+ <=> (S)-4-Amino-5-oxopentanoate + tRNA(Glu) + NADP+ (R04109, EC 1.2.1.70). Catalysed by glutamyl-tRNA reductase: IB49_05115.
(2) (S)-4-Amino-5-oxopentanoate => 5-Aminolevulinate. 5-Aminolevulinate <=> (S)-4-Amino-5-oxopentanoate (R02272, EC 5.4.3.8). Catalysed by glutamate-1-semialdehyde 2,1-aminomutase: IB49_05090, IB49_12975.
(3) 5-Aminolevulinate => Porphobilinogen. 2 5-Aminolevulinate <=> Porphobilinogen + 2 H2O (R00036, EC 4.2.1.24). Catalysed by porphobilinogen synthase: IB49_05095.
(4) Porphobilinogen => Hydroxymethylbilane. 4 Porphobilinogen + H2O <=> Hydroxymethylbilane + 4 Ammonia (R00084, EC 2.5.1.61). Catalysed by hydroxymethylbilane synthase: IB49_05105.
(5) Hydroxymethylbilane => Uroporphyrinogen III. Hydroxymethylbilane <=> Uroporphyrinogen III + H2O (R03165, EC 4.2.1.75). Catalysed by uroporphyrinogen-III synthase: IB49_01175, IB49_05100.
(6) Uroporphyrinogen III => Coproporphyrinogen III. Uroporphyrinogen III <=> Coproporphyrinogen III + 4 CO2 (R03197, EC 4.1.1.37). Catalysed by uroporphyrinogen decarboxylase: IB49_13580.
(7) Coproporphyrinogen III => Coproporphyrin III. Coproporphyrinogen III + 3 Oxygen <=> Coproporphyrin III + 3 Hydrogen peroxide (R04178, EC 1.3.3.15). Catalysed by protoporphyrinogen/coproporphyrinogen III oxidase: IB49_13590.
(8) Coproporphyrin III => Fe-coproporphyrin III. Fe-coproporphyrin III + 2 H+ <=> Coproporphyrin III + Fe2+ (R11329, EC 4.99.1.9). Catalysed by protoporphyrin/coproporphyrin ferrochelatase: IB49_13585.
(9) Fe-coproporphyrin III => Heme. Fe-coproporphyrin III + 2 Hydrogen peroxide <=> Heme + 2 CO2 + 4 H2O (R11522, EC 1.3.98.5). Catalysed by hydrogen peroxide-dependent heme synthase: IB49_09650.

## Cobalamin biosynthesis, anaerobic, uroporphyrinogen III => sirohydrochlorin => cobyrinate a,c-diamide (module M00924, partly present)
(1) Uroporphyrinogen III => Precorrin 2. 2 S-Adenosyl-L-methionine + Uroporphyrinogen III <=> 2 S-Adenosyl-L-homocysteine + Precorrin 2 (R03194, EC 2.1.1.107). Catalysed by uroporphyrin-III C-methyltransferase: IB49_00975, IB49_12590.
(2) Precorrin 2 => Sirohydrochlorin. Reaction R03947.
(3) Sirohydrochlorin => Cobalt-sirohydrochlorin. Sirohydrochlorin + Cobalt ion <=> Cobalt-sirohydrochlorin + 2 H+ (R05807, EC 4.99.1.3). Catalysed by sirohydrochlorin cobaltochelatase: IB49_01030.
(4) Cobalt-sirohydrochlorin => Cobalt-factor III. Cobalt-sirohydrochlorin + S-Adenosyl-L-methionine <=> Cobalt-factor III + S-Adenosyl-L-homocysteine (R05808, EC 2.1.1.151). Catalysed by precorrin-2/cobalt-factor-2 C20-methyltransferase: IB49_01005.
(5) Cobalt-factor III => Cobalt-precorrin 4. S-Adenosyl-L-methionine + Cobalt-factor III + Reduced acceptor <=> S-Adenosyl-L-homocysteine + Cobalt-precorrin 4 + Acceptor (R11580, EC 2.1.1.272). Catalysed by cobalt-factor III methyltransferase: IB49_01035.
(6) Cobalt-precorrin 4 => Cobalt-precorrin 5A. Reaction R05810.
(7) Cobalt-precorrin 5A => Cobalt-precorrin 5B. Cobalt-precorrin 5A + H2O <=> Cobalt-precorrin 5B + Acetaldehyde (R07772, EC 3.7.1.12). Catalysed by cobalt-precorrin 5A hydrolase: IB49_00995.
(8) Cobalt-precorrin 5B => Cobalt-precorrin 6. Cobalt-precorrin 5B + S-Adenosyl-L-methionine <=> Cobalt-precorrin 6 + S-Adenosyl-L-homocysteine (R07773, EC 2.1.1.195). Catalysed by cobalt-precorrin-5B (C1)-methyltransferase: IB49_01015.
(9) Cobalt-precorrin 6 => Cobalt-dihydro-precorrin 6. Reaction R05812.
(10) Cobalt-dihydro-precorrin 6 => Cobalt-precorrin 7. Cobalt-dihydro-precorrin 6 + S-Adenosyl-L-methionine <=> Cobalt-precorrin 7 + S-Adenosyl-L-homocysteine + CO2 (R07774, EC 2.1.1.196). Catalysed by precorrin-6B C5,15-methyltransferase / cobalt-precorrin-6B C5,C15-methyltransferase: IB49_01010.
(11) Cobalt-precorrin 7 => Cobalt-precorrin 8. Cobalt-precorrin 7 + S-Adenosyl-L-methionine <=> Cobalt-precorrin 8 + S-Adenosyl-L-homocysteine (R07775, EC 2.1.1.289). Catalysed by precorrin-6B C5,15-methyltransferase / cobalt-precorrin-6B C5,C15-methyltransferase: IB49_01010.
(12) Cobalt-precorrin 8 <=> Cobyrinate (R05814, EC 5.4.99.60). Catalysed by precorrin-8X/cobalt-precorrin-8 methylmutase: IB49_01020.
(13) Cobyrinate => Cob(II)yrinate a,c diamide. Cobyrinate + 2 L-Glutamine + 2 ATP + 2 H2O <=> Cob(II)yrinate a,c diamide + 2 L-Glutamate + 2 ADP + 2 Orthophosphate (R05815, EC 6.3.5.11). Catalysed by cobyrinic acid a,c-diamide synthase: IB49_00990.

## Heme biosynthesis, plants and bacteria, glutamate => heme (module M00121, partly present)
(1) L-Glutamate => L-Glutamyl-tRNA(Glu). Reaction R05578.
(2) L-Glutamyl-tRNA(Glu) => (S)-4-Amino-5-oxopentanoate. Reaction R04109 (IB49_05115), as in step 1 of module M00926.
(3) (S)-4-Amino-5-oxopentanoate => 5-Aminolevulinate. Reaction R02272 (IB49_05090, IB49_12975), as in step 2 of module M00926.
(4) 5-Aminolevulinate => Porphobilinogen. Reaction R00036 (IB49_05095), as in step 3 of module M00926.
(5) Porphobilinogen => Hydroxymethylbilane. Reaction R00084 (IB49_05105), as in step 4 of module M00926.
(6) Hydroxymethylbilane => Uroporphyrinogen III. Reaction R03165 (IB49_01175, IB49_05100), as in step 5 of module M00926.
(7) Uroporphyrinogen III => Coproporphyrinogen III. Reaction R03197 (IB49_13580), as in step 6 of module M00926.
(8) Coproporphyrinogen III => Protoporphyrinogen IX. Coproporphyrinogen III + 2 S-Adenosyl-L-methionine <=> Protoporphyrinogen IX + 2 CO2 + 2 L-Methionine + 2 5'-Deoxyadenosine (R06895, EC 1.3.98.3). Catalysed by oxygen-independent coproporphyrinogen III oxidase: IB49_04340, IB49_13480.
(9) Protoporphyrinogen IX => Protoporphyrin. Protoporphyrinogen IX + 3 Oxygen <=> Protoporphyrin + 3 Hydrogen peroxide (R03222, EC 1.3.3.4). Catalysed by protoporphyrinogen/coproporphyrinogen III oxidase: IB49_13590.
(10) Protoporphyrin => Heme. Protoporphyrin + Fe2+ <=> Heme + 2 H+ (R00310, EC 4.98.1.1). Catalysed by protoporphyrin/coproporphyrin ferrochelatase: IB49_13585.

## Cobalamin biosynthesis, cobyrinate a,c-diamide => cobalamin (module M00122, partly present)
(1) Cob(II)yrinate a,c diamide => Adenosyl cobyrinate a,c diamide. 2 ATP + 2 Cob(II)yrinate a,c diamide + [Reduced NADPH---hemoprotein reductase] <=> 2 Triphosphate + 2 Adenosyl cobyrinate a,c diamide + [Oxidized NADPH---hemoprotein reductase] (R12184, EC 2.5.1.17). Catalysed by cob(I)alamin adenosyltransferase: IB49_03055; cob(I)alamin adenosyltransferase: IB49_00970.
(2) Adenosyl cobyrinate a,c diamide => Adenosyl cobyrinate hexaamide. Reaction R05225.
(3) Adenosyl cobyrinate hexaamide => Adenosyl cobinamide. ATP + Adenosyl cobyrinate hexaamide + (R)-1-Aminopropan-2-ol <=> ADP + Orthophosphate + Adenosyl cobinamide (R07302, EC 6.3.1.10). Catalysed by adenosylcobinamide-phosphate synthase: IB49_03085.
(4) Adenosyl cobinamide => Adenosyl cobinamide phosphate. Adenosyl cobinamide + ATP <=> Adenosyl cobinamide phosphate + ADP (R05221, EC 2.7.1.156). Catalysed by adenosylcobinamide kinase / adenosylcobinamide-phosphate guanylyltransferase: IB49_03060, IB49_03075. Alternatively: Adenosyl cobinamide + GTP <=> Adenosyl cobinamide phosphate + GDP (R06558, EC 2.7.1.156). Catalysed by adenosylcobinamide kinase / adenosylcobinamide-phosphate guanylyltransferase: IB49_03060, IB49_03075.
- Alternative to steps 3-4: Adenosyl cobyrinate hexaamide => Adenosyl cobinamide phosphate. Adenosyl cobyrinate hexaamide + D-1-Aminopropan-2-ol O-phosphate + ATP <=> Adenosyl cobinamide phosphate + ADP + Orthophosphate (R06529, EC 6.3.1.10). Catalysed by adenosylcobinamide-phosphate synthase: IB49_03085.
(5) Adenosyl cobinamide phosphate => Adenosine-GDP-cobinamide. Adenosyl cobinamide phosphate + GTP <=> Adenosine-GDP-cobinamide + Diphosphate (R05222, EC 2.7.7.62). Catalysed by adenosylcobinamide kinase / adenosylcobinamide-phosphate guanylyltransferase: IB49_03060, IB49_03075.
(6) New starting compound: Dimethylbenzimidazole => N1-(5-Phospho-alpha-D-ribosyl)-5,6-dimethylbenzimidazole. Nicotinate D-ribonucleotide + Dimethylbenzimidazole <=> Nicotinate + N1-(5-Phospho-alpha-D-ribosyl)-5,6-dimethylbenzimidazole + H+ (R04148, EC 2.4.2.21). Catalysed by nicotinate-nucleotide--dimethylbenzimidazole phosphoribosyltransferase: IB49_00980.
(7) N1-(5-Phospho-alpha-D-ribosyl)-5,6-dimethylbenzimidazole => alpha-Ribazole. N1-(5-Phospho-alpha-D-ribosyl)-5,6-dimethylbenzimidazole + H2O <=> alpha-Ribazole + Orthophosphate (R04594, EC 3.1.3.73). Catalysed by alpha-ribazole phosphatase: IB49_03065.
(8) Adenosine-GDP-cobinamide + alpha-Ribazole => Cobamide coenzyme. Cobamide coenzyme + GMP <=> Adenosine-GDP-cobinamide + alpha-Ribazole (R05223, EC 2.7.8.26). Catalysed by adenosylcobinamide-GDP ribazoletransferase: IB49_03070.

## Further reactions
- Precorrin 2 => Precorrin 3A. S-Adenosyl-L-methionine + Precorrin 2 <=> S-Adenosyl-L-homocysteine + Precorrin 3A + H+ (R03948, EC 2.1.1.130). Catalysed by precorrin-2/cobalt-factor-2 C20-methyltransferase: IB49_01005.
- Precorrin 6Y => Precorrin 8X. 2 S-Adenosyl-L-methionine + Precorrin 6Y <=> 2 S-Adenosyl-L-homocysteine + Precorrin 8X + CO2 (R05149, EC 2.1.1.132). Catalysed by precorrin-6B C5,15-methyltransferase / cobalt-precorrin-6B C5,C15-methyltransferase: IB49_01010.
- Precorrin 8X <=> Hydrogenobyrinate (R05177, EC 5.4.99.61). Catalysed by precorrin-8X/cobalt-precorrin-8 methylmutase: IB49_01020.
- Hydrogenobyrinate => Hydrogenobyrinate a,c diamide. Hydrogenobyrinate + 2 L-Glutamine + 2 ATP + 2 H2O <=> Hydrogenobyrinate a,c diamide + 2 Orthophosphate + 2 L-Glutamate + 2 ADP (R05224, EC 6.3.5.9). Catalysed by cobyrinic acid a,c-diamide synthase: IB49_00990.
- Sirohydrochlorin => Siroheme. Siroheme + 2 H+ <=> Fe2+ + Sirohydrochlorin (R02864, EC 4.99.1.4). Catalysed by sirohydrochlorin ferrochelatase: IB49_12585.
- Fe-coproporphyrin III => Heme. Fe-coproporphyrin III + 2 S-Adenosyl-L-methionine <=> Heme + 2 CO2 + 2 5'-Deoxyadenosine + 2 L-Methionine (R12002, EC 1.3.98.6). Catalysed by AdoMet-dependent heme synthase: IB49_14150.
- Cob(I)yrinate a,c diamide => Adenosyl cobyrinate a,c diamide. Cob(I)yrinate a,c diamide + ATP <=> Adenosyl cobyrinate a,c diamide + Triphosphate (R05220, EC 2.5.1.17). Catalysed by cob(I)alamin adenosyltransferase: IB49_03055; cob(I)alamin adenosyltransferase: IB49_00970.
- Uroporphyrinogen I => Coproporphyrinogen I. Uroporphyrinogen I <=> Coproporphyrinogen I + 4 CO2 (R04972, EC 4.1.1.37). Catalysed by uroporphyrinogen decarboxylase: IB49_13580.
- Heme => Heme O. Heme + H2O + trans,trans-Farnesyl diphosphate <=> Heme O + Diphosphate (R07411, EC 2.5.1.141). Catalysed by heme o synthase: IB49_15685.
- Heme O => Heme A. Heme O + H2O + 2 Acceptor <=> Heme A + 2 Reduced acceptor (R07412, EC 1.17.99.9). Catalysed by heme a synthase: IB49_15680.
- Cob(I)alamin => Cobamide coenzyme. ATP + Cob(I)alamin <=> Triphosphate + Cobamide coenzyme (R01492, EC 2.5.1.17). Catalysed by cob(I)alamin adenosyltransferase: IB49_03055; cob(I)alamin adenosyltransferase: IB49_00970.
- L-Threonine O-3-phosphate => D-1-Aminopropan-2-ol O-phosphate. L-Threonine O-3-phosphate <=> D-1-Aminopropan-2-ol O-phosphate + CO2 (R06530, EC 4.1.1.81). Catalysed by threonine-phosphate decarboxylase: IB49_03080.
- Cobinamide => Adenosyl cobinamide. ATP + Cobinamide <=> Triphosphate + Adenosyl cobinamide (R07268, EC 2.5.1.17). Catalysed by cob(I)alamin adenosyltransferase: IB49_03055; cob(I)alamin adenosyltransferase: IB49_00970.

## Modules complete in this genome
- Heme biosynthesis, bacteria, glutamyl-tRNA => coproporphyrin III => heme (M00926)
